# Biosynthesis of secondary metabolites - Legionella clemsonensis (part 2 of 2)
KEGG pathway lcd01110
Organism: Legionella clemsonensis (Prokaryotes > Bacteria > other Gammaproteobacteria > Legionella)
The steps and any description are KEGG's general ones. This genome's genes are matched to them by orthology.

## Further reactions
- Propanoyl-CoA + Acetyl-CoA <=> 2-Methylacetoacetyl-CoA. Propanoyl-CoA + Acetyl-CoA <=> CoA + 2-Methylacetoacetyl-CoA (R00927, EC 2.3.1.16). Catalysed by acetyl-CoA acyltransferase: fadA.
- Malonyl-CoA <=> Dodecanoyl-[acyl-carrier protein]. Malonyl-CoA + Acetyl-CoA <=> Dodecanoyl-[acyl-carrier protein] (R11671). Catalysed by 3-oxoacyl-[acyl-carrier protein] reductase: fabG_2 (clem_06315); enoyl-[acyl-carrier protein] reductase I: fabI (clem_11320); [acyl-carrier-protein] S-malonyltransferase: fabD.
- L-Aspartate <=> Oxaloacetate. L-Aspartate + 2-Oxoglutarate <=> Oxaloacetate + L-Glutamate (R00355, EC 2.6.1.1). Catalysed by aspartate aminotransferase: aspC, clem_14605.
- Pyruvate <=> Phosphoenolpyruvate. ATP + Pyruvate + H2O <=> AMP + Phosphoenolpyruvate + Orthophosphate (R00199, EC 2.7.9.2). Catalysed by pyruvate, water dikinase: ppsA_2 (clem_09150).
- Pyruvate <=> Phosphoenolpyruvate. ATP + Pyruvate <=> ADP + Phosphoenolpyruvate (R00200, EC 2.7.1.40). Catalysed by pyruvate kinase: pykA (clem_13795).
- Pyruvate <=> Acetyl-CoA. Pyruvate + CoA + NAD+ <=> Acetyl-CoA + CO2 + NADH + H+ (R00209, EC 1.2.1.104). Catalysed by pyruvate dehydrogenase E1 component: aceE (clem_05685); dihydrolipoyl dehydrogenase: lpdA; pyruvate dehydrogenase E2 component (dihydrolipoyllysine-residue acetyltransferase): aceF (clem_05690).
- Pyruvate <=> Acetyl-CoA. 2 Reduced ferredoxin + Acetyl-CoA + CO2 + 2 H+ <=> 2 Oxidized ferredoxin + Pyruvate + CoA (R01196, EC 1.2.7.11). Catalysed by 2-oxoglutarate/2-oxoacid ferredoxin oxidoreductase subunit alpha: korA (clem_04650); 2-oxoglutarate/2-oxoacid ferredoxin oxidoreductase subunit beta: korB (clem_04655).
- 4-Coumarate <=> 4-Hydroxystyrene. 4-Coumarate <=> 4-Hydroxystyrene + CO2 (R02952, EC 4.1.1.102). Catalysed by flavin prenyltransferase: ubiX_1, ubiX_2.
- L-Tyrosine <=> 3-(4-Hydroxyphenyl)pyruvate. L-Tyrosine + 2-Oxoglutarate <=> 3-(4-Hydroxyphenyl)pyruvate + L-Glutamate (R00734, EC 2.6.1.1, 2.6.1.9). Catalysed by aspartate aminotransferase: aspC, clem_14605; histidinol-phosphate aminotransferase: hisC, hisC2.
- Dimethylallyl diphosphate <=> tRNA containing 6-isopentenyladenosine. Dimethylallyl diphosphate + tRNA adenine <=> Diphosphate + tRNA containing 6-isopentenyladenosine (R01122, EC 2.5.1.75). Catalysed by tRNA dimethylallyltransferase: miaA (clem_02610).
- Menaquinone <=> Menaquinol. Menaquinone + H+ + NADH <=> Menaquinol + NAD+ (R02964, EC 1.6.5.2). Catalysed by NAD(P)H dehydrogenase (quinone): clem_02215.
- Phylloquinol <=> Phylloquinone. Phylloquinone + NADH + H+ <=> Phylloquinol + NAD+ (R03816, EC 1.6.5.2). Catalysed by NAD(P)H dehydrogenase (quinone): clem_02215.
- L-Valine <=> 3-Methyl-2-oxobutanoic acid. L-Valine + H2O + NAD+ <=> 3-Methyl-2-oxobutanoic acid + Ammonia + NADH + H+ (R01434, EC 1.4.1.9). Catalysed by leucine dehydrogenase: ldh (clem_09705).
- L-Isoleucine <=> (S)-3-Methyl-2-oxopentanoic acid. L-Isoleucine + NAD+ + H2O <=> (S)-3-Methyl-2-oxopentanoic acid + Ammonia + NADH + H+ (R02196, EC 1.4.1.9). Catalysed by leucine dehydrogenase: ldh.
- 2-Oxoglutarate <=> Succinyl-CoA. 2 Reduced ferredoxin + Succinyl-CoA + CO2 + 2 H+ <=> 2 Oxidized ferredoxin + 2-Oxoglutarate + CoA (R01197, EC 1.2.7.11, 1.2.7.3). Catalysed by 2-oxoglutarate/2-oxoacid ferredoxin oxidoreductase subunit alpha: korA; 2-oxoglutarate/2-oxoacid ferredoxin oxidoreductase subunit beta: korB.
- 2-Oxoglutarate <=> Succinyl-CoA. 2-Oxoglutarate + CoA + NAD+ <=> Succinyl-CoA + CO2 + NADH + H+ (R08549, EC 1.2.1.105). Catalysed by 2-oxoglutarate dehydrogenase E1 component: sucA (clem_01705); dihydrolipoyl dehydrogenase: lpdA; 2-oxoglutarate dehydrogenase E2 component (dihydrolipoamide succinyltransferase): sucB (clem_01710).
- Uroporphyrinogen I <=> Coproporphyrinogen I. Uroporphyrinogen I <=> Coproporphyrinogen I + 4 CO2 (R04972, EC 4.1.1.37). Catalysed by uroporphyrinogen decarboxylase: hemE.
- Heme <=> Heme O. Heme + H2O + trans,trans-Farnesyl diphosphate <=> Heme O + Diphosphate (R07411, EC 2.5.1.141). Catalysed by heme o synthase: ctaB (clem_03370).
- Heme O <=> Heme A. Heme O + H2O + 2 Acceptor <=> Heme A + 2 Reduced acceptor (R07412, EC 1.17.99.9). Catalysed by heme a synthase: ctaA (clem_03365).
- 3-Phospho-D-glycerate <=> 3-Phospho-D-glyceroyl phosphate. ATP + 3-Phospho-D-glycerate <=> ADP + 3-Phospho-D-glyceroyl phosphate (R01512, EC 2.7.2.3). Catalysed by phosphoglycerate kinase: pgk (clem_13800).
- L-Serine <=> Pyruvate. L-Serine <=> Pyruvate + Ammonia (R00220, EC 4.3.1.17, 4.3.1.19). Catalysed by L-serine dehydratase: tdcG (clem_09210); L-serine/L-threonine ammonia-lyase: ilvA (clem_07285).
- O-Phospho-L-serine <=> 3-Phosphonooxypyruvate. O-Phospho-L-serine + 2-Oxoglutarate <=> 3-Phosphonooxypyruvate + L-Glutamate (R04173, EC 2.6.1.52). Catalysed by phosphoserine aminotransferase: serC (clem_05765).
- L-Cystathionine <=> L-Cysteine. L-Cystathionine + H2O <=> L-Cysteine + Ammonia + 2-Oxobutanoate (R01001, EC 4.4.1.1). Catalysed by cystathionine gamma-lyase: metC (clem_04985).
- 2-Oxo-5-methylthiopentanoic acid <=> Homomethionine. 2-Oxo-5-methylthiopentanoic acid + L-Amino acid <=> Homomethionine + 2-Oxo acid (R08622, EC 2.6.1.-). Catalysed by branched-chain amino acid aminotransferase: ilvE.
- 2-Phospho-D-glycerate <=> Phosphoenolpyruvate. 2-Phospho-D-glycerate <=> Phosphoenolpyruvate + H2O (R00658, EC 4.2.1.11). Catalysed by enolase 1/2/3: eno (clem_02800).
- 2-Phospho-D-glycerate <=> 3-Phospho-D-glycerate (R01518, EC 5.4.2.12). Catalysed by 2,3-bisphosphoglycerate-independent phosphoglycerate mutase: gpmI (clem_11975).
- Ammonia <=> L-Glutamine. L-Glutamine + H2O <=> L-Glutamate + Ammonia (R00256, EC 3.5.1.2, 6.3.5.5). Catalysed by glutaminase: glsA (clem_04755); carbamoyl-phosphate synthase large subunit: carB; carbamoyl-phosphate synthase small subunit: carA; phosphoribosylformylglycinamidine synthase subunit PurQ / glutaminase: purQ (clem_11545).
- L-Proline <=> (S)-1-Pyrroline-5-carboxylate. L-Proline + NAD+ <=> (S)-1-Pyrroline-5-carboxylate + NADH + H+ (R01248, EC 1.5.1.2). Catalysed by pyrroline-5-carboxylate reductase: proC (clem_11495).
- L-Proline <=> (S)-1-Pyrroline-5-carboxylate. L-Proline + NADP+ <=> (S)-1-Pyrroline-5-carboxylate + NADPH + H+ (R01251, EC 1.5.1.2). Catalysed by pyrroline-5-carboxylate reductase: proC.
- L-Proline <=> (S)-1-Pyrroline-5-carboxylate. L-Proline + Quinone <=> (S)-1-Pyrroline-5-carboxylate + Hydroquinone (R01253, EC 1.5.5.2). Catalysed by RHH-type transcriptional regulator, proline utilization regulon repressor / proline dehydrogenase / delta 1-pyrroline-5-carboxylate dehydrogenase: putA (clem_07595).
- ATP + Glycerol <=> ADP + sn-Glycerol 3-phosphate (R00847, EC 2.7.1.30). Catalysed by glycerol kinase: glpK (clem_05740).
- CDP-diacylglycerol <=> Phosphatidylserine. CDP-diacylglycerol + L-Serine <=> CMP + Phosphatidylserine (R01800, EC 2.7.8.8). Catalysed by CDP-diacylglycerol---serine O-phosphatidyltransferase: clem_12080.
- Phosphatidylserine <=> Phosphatidylethanolamine. Phosphatidylserine <=> Phosphatidylethanolamine + CO2 (R02055, EC 4.1.1.65). Catalysed by phosphatidylserine decarboxylase: psd (clem_00315).
- Phosphatidate <=> CDP-diacylglycerol. CTP + Phosphatidate <=> Diphosphate + CDP-diacylglycerol (R01799, EC 2.7.7.41). Catalysed by phosphatidate cytidylyltransferase: cdsA (clem_11965).
- CDP-diacylglycerol <=> Phosphatidylcholine. CDP-diacylglycerol + Choline <=> CMP + Phosphatidylcholine (R05794, EC 2.7.8.24). Catalysed by phosphatidylcholine synthase: pcsA (clem_07125).
- Phosphatidate <=> 1-Acyl-sn-glycerol 3-phosphate. Phosphatidate + CoA <=> 1-Acyl-sn-glycerol 3-phosphate + Acyl-CoA (R02241, EC 2.3.1.51). Catalysed by 1-acyl-sn-glycerol-3-phosphate acyltransferase: plsC (clem_01790).
- ADP <=> ATP. ATP + NDP <=> ADP + Nucleoside triphosphate (R00331, EC 2.7.4.6). Catalysed by nucleoside-diphosphate kinase: ndk (clem_06985).
- S-Adenosylmethioninamine + Putrescine <=> Spermidine. S-Adenosylmethioninamine + Putrescine <=> 5'-Methylthioadenosine + Spermidine (R01920, EC 2.5.1.16). Catalysed by spermidine synthase: clem_07650.
- sn-Glycerol 3-phosphate <=> Glycerone phosphate. sn-Glycerol 3-phosphate + NAD+ <=> Glycerone phosphate + NADH + H+ (R00842, EC 1.1.1.94). Catalysed by glycerol-3-phosphate dehydrogenase (NAD(P)+): gpsA (clem_11215).
- sn-Glycerol 3-phosphate <=> Glycerone phosphate. sn-Glycerol 3-phosphate + NADP+ <=> Glycerone phosphate + NADPH + H+ (R00844, EC 1.1.1.94). Catalysed by glycerol-3-phosphate dehydrogenase (NAD(P)+): gpsA.
- sn-Glycerol 3-phosphate <=> Glycerone phosphate. sn-Glycerol 3-phosphate + FAD <=> Glycerone phosphate + FADH2 (R00848, EC 1.1.5.3). Catalysed by glycerol-3-phosphate dehydrogenase: glpD (clem_05735).
- sn-Glycerol 3-phosphate <=> 1-Acyl-sn-glycerol 3-phosphate. Acyl phosphate + sn-Glycerol 3-phosphate <=> 1-Acyl-sn-glycerol 3-phosphate + Orthophosphate (R12241, EC 2.3.1.275). Catalysed by acyl phosphate:glycerol-3-phosphate acyltransferase: plsY (clem_12220).
- D-Ribulose 5-phosphate <=> D-Xylulose 5-phosphate (R01529, EC 5.1.3.1). Catalysed by ribulose-phosphate 3-epimerase: rpe (clem_09650).
- 2-Polyprenyl-6-methoxyphenol <=> 2-Polyprenyl-6-methoxy-1,4-benzoquinone. 2-Polyprenyl-6-methoxyphenol + Oxygen <=> 2-Polyprenyl-6-methoxy-1,4-benzoquinone + H2O (R08773, EC 1.14.13.-). Catalysed by 2-octaprenyl-6-methoxyphenol hydroxylase: ubiH.
- 2-Polyprenyl-6-methoxy-1,4-benzoquinone <=> 2-Polyprenyl-3-methyl-6-methoxy-1,4-benzoquinone. 2-Polyprenyl-6-methoxy-1,4-benzoquinone + S-Adenosyl-L-methionine <=> 2-Polyprenyl-3-methyl-6-methoxy-1,4-benzoquinone + S-Adenosyl-L-homocysteine (R08774). Catalysed by demethylmenaquinone methyltransferase / 2-methoxy-6-polyprenyl-1,4-benzoquinol methylase: ubiE.
- 2-Polyprenyl-3-methyl-6-methoxy-1,4-benzoquinone <=> 2-Polyprenyl-3-methyl-5-hydroxy-6-methoxy-1,4-benzoquinone. 2-Polyprenyl-3-methyl-6-methoxy-1,4-benzoquinone + Reduced acceptor + Oxygen <=> 2-Polyprenyl-3-methyl-5-hydroxy-6-methoxy-1,4-benzoquinone + Acceptor + H2O (R08775, EC 1.14.13.-). Catalysed by 3-demethoxyubiquinol 3-hydroxylase: coq7.
- D-Fructose 6-phosphate <=> D-Fructose 1,6-bisphosphate. ATP + D-Fructose 6-phosphate <=> ADP + D-Fructose 1,6-bisphosphate (R00756, EC 2.7.1.11). Catalysed by ATP-dependent phosphofructokinase / diphosphate-dependent phosphofructokinase: pfp (clem_10360).
- D-Fructose 1,6-bisphosphate <=> Glycerone phosphate + D-Glyceraldehyde 3-phosphate (R01068, EC 4.1.2.13). Catalysed by fructose-bisphosphate aldolase, class I: fda (clem_12100).
- D-Glyceraldehyde 3-phosphate <=> Glycerone phosphate (R01015, EC 5.3.1.1). Catalysed by triosephosphate isomerase (TIM): tpiA (clem_01425).
- D-Glyceraldehyde 3-phosphate <=> 3-Phospho-D-glyceroyl phosphate. D-Glyceraldehyde 3-phosphate + Orthophosphate + NAD+ <=> 3-Phospho-D-glyceroyl phosphate + NADH + H+ (R01061, EC 1.2.1.12). Catalysed by glyceraldehyde 3-phosphate dehydrogenase (phosphorylating): gap (clem_13805).
- D-Glyceraldehyde 3-phosphate + D-Fructose 6-phosphate <=> D-Erythrose 4-phosphate + D-Xylulose 5-phosphate. D-Fructose 6-phosphate + D-Glyceraldehyde 3-phosphate <=> D-Erythrose 4-phosphate + D-Xylulose 5-phosphate (R01067, EC 2.2.1.1). Catalysed by transketolase: tktA (clem_13810).
- D-Glyceraldehyde 3-phosphate + Sedoheptulose 7-phosphate <=> D-Xylulose 5-phosphate + D-Ribose 5-phosphate. Sedoheptulose 7-phosphate + D-Glyceraldehyde 3-phosphate <=> D-Ribose 5-phosphate + D-Xylulose 5-phosphate (R01641, EC 2.2.1.1). Catalysed by transketolase: tktA.
- D-Ribose 5-phosphate <=> 5-Phospho-alpha-D-ribose 1-diphosphate. ATP + D-Ribose 5-phosphate <=> AMP + 5-Phospho-alpha-D-ribose 1-diphosphate (R01049, EC 2.7.6.1). Catalysed by ribose-phosphate pyrophosphokinase: prs_1 (clem_01765), prs_2 (clem_05325), prs_3 (clem_08490).
- D-Ribose 5-phosphate <=> D-Ribulose 5-phosphate (R01056, EC 5.3.1.6). Catalysed by ribose 5-phosphate isomerase A: rpiA (clem_00680).
- D-Fructose 6-phosphate <=> D-Fructose 1,6-bisphosphate. Diphosphate + D-Fructose 6-phosphate <=> Orthophosphate + D-Fructose 1,6-bisphosphate (R00764, EC 2.7.1.90). Catalysed by ATP-dependent phosphofructokinase / diphosphate-dependent phosphofructokinase: pfp.
- 2-Oxoadipate <=> Glutaryl-CoA. 2-Oxoadipate + CoA + NAD+ <=> Glutaryl-CoA + CO2 + NADH + H+ (R01933, EC 1.2.1.-). Catalysed by dihydrolipoyl dehydrogenase: lpdA; 2-oxoglutarate dehydrogenase E2 component (dihydrolipoamide succinyltransferase): sucB.
- Glutaryl-CoA <=> Crotonoyl-CoA. Glutaryl-CoA + Electron-transferring flavoprotein <=> Crotonoyl-CoA + Reduced electron-transferring flavoprotein + CO2 (R02488, EC 1.3.8.6). Catalysed by glutaryl-CoA dehydrogenase: acdA_1 (clem_02075).
- Indole <=> L-Tryptophan. L-Serine + Indole <=> L-Tryptophan + H2O (R00674, EC 4.2.1.20). Catalysed by tryptophan synthase alpha chain: trpA; tryptophan synthase beta chain: trpB.
- L-Arginine <=> Agmatine. L-Arginine <=> Agmatine + CO2 (R00566, EC 4.1.1.19). Catalysed by arginine decarboxylase: speA (clem_11020).
- Agmatine <=> N-Carbamoylputrescine. Agmatine + H2O <=> N-Carbamoylputrescine + Ammonia (R01416, EC 3.5.3.12). Catalysed by agmatine deiminase: aguA (clem_11025).
- Isocitrate <=> Oxalosuccinate. Isocitrate + NADP+ <=> Oxalosuccinate + NADPH + H+ (R01899, EC 1.1.1.42). Catalysed by isocitrate dehydrogenase: icd (clem_09085).
- Oxalosuccinate <=> 2-Oxoglutarate. Oxalosuccinate <=> 2-Oxoglutarate + CO2 (R00268, EC 1.1.1.42). Catalysed by isocitrate dehydrogenase: icd.
- (S)-Malate <=> Fumarate. (S)-Malate <=> Fumarate + H2O (R01082, EC 4.2.1.2). Catalysed by fumarate hydratase, class II: fumC (clem_00340).
- D-Glucose 1-phosphate <=> alpha-D-Glucose 6-phosphate (R00959, EC 5.4.2.2). Catalysed by phosphomannomutase / phosphoglucomutase: algC_1, algC_2.
- alpha-D-Glucose 6-phosphate <=> beta-D-Glucose 6-phosphate (R02739, EC 5.3.1.9). Catalysed by glucose-6-phosphate isomerase: pgi (clem_09500).
- beta-D-Glucose 6-phosphate <=> D-Glucono-1,5-lactone 6-phosphate. beta-D-Glucose 6-phosphate + NADP+ <=> D-Glucono-1,5-lactone 6-phosphate + NADPH + H+ (R02736, EC 1.1.1.363, 1.1.1.49). Catalysed by glucose-6-phosphate 1-dehydrogenase: zwf (clem_07325).
- D-Glucono-1,5-lactone 6-phosphate <=> 6-Phospho-D-gluconate. D-Glucono-1,5-lactone 6-phosphate + H2O <=> 6-Phospho-D-gluconate (R02035, EC 3.1.1.31). Catalysed by 6-phosphogluconolactonase: pgl (clem_07320).
- beta-D-Glucose 6-phosphate <=> D-Glucono-1,5-lactone 6-phosphate. beta-D-Glucose 6-phosphate + NAD+ <=> D-Glucono-1,5-lactone 6-phosphate + NADH + H+ (R10907, EC 1.1.1.363). Catalysed by glucose-6-phosphate 1-dehydrogenase: zwf.
- alpha-D-Glucose 6-phosphate <=> beta-D-Fructose 6-phosphate (R02740, EC 5.3.1.9). Catalysed by glucose-6-phosphate isomerase: pgi.
- alpha-D-Glucose 6-phosphate <=> D-Fructose 6-phosphate (R13199, EC 5.3.1.9). Catalysed by glucose-6-phosphate isomerase: pgi.
- D-Glucose 1-phosphate <=> D-Glucose 6-phosphate (R08639, EC 5.4.2.2). Catalysed by phosphomannomutase / phosphoglucomutase: algC_1, algC_2.
- D-Glucose 6-phosphate <=> D-Glucose. ATP + D-Glucose <=> ADP + D-Glucose 6-phosphate (R00299, EC 2.7.1.2). Catalysed by glucokinase: glk (clem_07310).
- D-Glucose 6-phosphate <=> D-Fructose 6-phosphate (R00771, EC 5.3.1.9). Catalysed by glucose-6-phosphate isomerase: pgi.
- 1D-myo-Inositol 3-phosphate <=> myo-Inositol. 1D-myo-Inositol 3-phosphate + H2O <=> myo-Inositol + Orthophosphate (R01187, EC 3.1.3.25). Catalysed by myo-inositol-1(or 4)-monophosphatase: suhB (clem_04350).
- alpha,alpha-Trehalose <=> D-Glucose. alpha,alpha-Trehalose + H2O <=> 2 D-Glucose (R00010, EC 3.2.1.28). Catalysed by alpha,alpha-trehalase: treA (clem_07255).
- L-Homoserine <=> O-Succinyl-L-homoserine. Succinyl-CoA + L-Homoserine <=> CoA + O-Succinyl-L-homoserine (R01777, EC 2.3.1.46). Catalysed by homoserine O-acetyltransferase/O-succinyltransferase: metX (clem_02990).
- Succinate <=> Succinyl-CoA. ATP + Succinate + CoA <=> ADP + Orthophosphate + Succinyl-CoA (R00405, EC 6.2.1.5). Catalysed by succinyl-CoA synthetase alpha subunit: sucD (clem_01720); succinyl-CoA synthetase beta subunit: sucC (clem_01715).
- Succinate <=> Fumarate. Quinone + Succinate <=> Hydroquinone + Fumarate (R02164, EC 1.3.5.1). Catalysed by succinate dehydrogenase flavoprotein subunit: sdhA (clem_01695); succinate dehydrogenase iron-sulfur subunit: sdhB (clem_01700); succinate dehydrogenase cytochrome b subunit: sdhC (clem_01685); succinate dehydrogenase membrane anchor subunit: sdhD (clem_01690).
- L-Threonine <=> 2-Oxobutanoate. L-Threonine <=> 2-Oxobutanoate + Ammonia (R00996, EC 4.3.1.19). Catalysed by L-serine/L-threonine ammonia-lyase: ilvA.
- beta-Citronellol <=> (R)-(+)-Citronellal. beta-Citronellol + NAD+ <=> (R)-(+)-Citronellal + NADH + H+ (R10125, EC 1.1.1.-). Catalysed by citronellol/citronellal dehydrogenase: ycdF (clem_06260).
- Penicillin <=> Penicilloic acid. Penicillin + H2O <=> Penicilloic acid (R06363, EC 3.5.2.6). Catalysed by beta-lactamase class A: bla (clem_08120).
- Fe-coproporphyrin III <=> Coproporphyrin III. Fe-coproporphyrin III + 2 H+ <=> Coproporphyrin III + Fe2+ (R11329, EC 4.99.1.9). Catalysed by protoporphyrin/coproporphyrin ferrochelatase: hemH.
- Aminofructose 6-phosphate <=> Iminoerythrose 4-phosphate. Aminofructose 6-phosphate + D-Ribose 5-phosphate <=> Iminoerythrose 4-phosphate + Sedoheptulose 7-phosphate (R06590, EC 2.2.1.1). Catalysed by transketolase: tktA.
- AMP <=> ADP. ATP + AMP <=> 2 ADP (R00127, EC 2.7.4.3). Catalysed by adenylate kinase: adk (clem_05725).
- IMP <=> 1-(5'-Phosphoribosyl)-5-formamido-4-imidazolecarboxamide. IMP + H2O <=> 1-(5'-Phosphoribosyl)-5-formamido-4-imidazolecarboxamide (R01127, EC 3.5.4.10). Catalysed by phosphoribosylaminoimidazolecarboxamide formyltransferase / IMP cyclohydrolase: purH (clem_12155).
- IMP <=> Xanthosine 5'-phosphate. IMP + NAD+ + H2O <=> Xanthosine 5'-phosphate + NADH + H+ (R01130, EC 1.1.1.205). Catalysed by IMP dehydrogenase: guaB_1 (clem_00930), guaB_2 (clem_07700).
- Xanthosine 5'-phosphate <=> Xanthine. Xanthosine 5'-phosphate + Diphosphate <=> Xanthine + 5-Phospho-alpha-D-ribose 1-diphosphate (R02142, EC 2.4.2.8). Catalysed by hypoxanthine phosphoribosyltransferase: hpt (clem_06620).
- Xanthosine 5'-phosphate <=> Xanthosine. Xanthosine 5'-phosphate + H2O <=> Xanthosine + Orthophosphate (R02719, EC 3.1.3.5). Catalysed by 5'/3'-nucleotidase: surE (clem_05475).
- Xanthosine <=> Xanthine. Xanthosine + Orthophosphate <=> Xanthine + alpha-D-Ribose 1-phosphate (R02297, EC 2.4.2.1). Catalysed by purine-nucleoside phosphorylase: xapA (clem_05860).
- L-Asparagine <=> L-Aspartate. L-Asparagine + H2O <=> L-Aspartate + Ammonia (R00485, EC 3.5.1.1). Catalysed by L-asparaginase: ansA (clem_14225); L-asparaginase / beta-aspartyl-peptidase: iaaA (clem_01115).
- L-Asparagine <=> L-Aspartate. ATP + L-Aspartate + L-Glutamine + H2O <=> AMP + Diphosphate + L-Asparagine + L-Glutamate (R00578, EC 6.3.5.4). Catalysed by asparagine synthase (glutamine-hydrolysing): asnB (clem_14010).
- N-Acetylornithine <=> L-Ornithine. N-Acetylornithine + H2O <=> Acetate + L-Ornithine (R00669, EC 3.5.1.16). Catalysed by acetylornithine deacetylase: argE (clem_00955).
- Ethanol <=> Acetaldehyde. Ethanol + NADP+ <=> Acetaldehyde + NADPH + H+ (R00746, EC 1.1.1.2). Catalysed by alcohol dehydrogenase (NADP+): adhC2 (clem_02160).
- Ethanol <=> Acetaldehyde. Ethanol + NAD+ <=> Acetaldehyde + NADH + H+ (R00754, EC 1.1.1.1). Catalysed by alcohol dehydrogenase, propanol-preferring: adhT (clem_06095).
- 5-Phosphoribosylamine <=> 5-Phospho-alpha-D-ribose 1-diphosphate. 5-Phosphoribosylamine + Diphosphate + L-Glutamate <=> L-Glutamine + 5-Phospho-alpha-D-ribose 1-diphosphate + H2O (R01072, EC 2.4.2.14). Catalysed by amidophosphoribosyltransferase: purF (clem_11555).
- L-Leucine <=> 4-Methyl-2-oxopentanoate. L-Leucine + H2O + NAD+ <=> 4-Methyl-2-oxopentanoate + Ammonia + NADH + H+ (R01088, EC 1.4.1.9). Catalysed by leucine dehydrogenase: ldh.
- L-Leucine <=> 4-Methyl-2-oxopentanoate. L-Leucine + 2-Oxoglutarate <=> 4-Methyl-2-oxopentanoate + L-Glutamate (R01090, EC 2.6.1.42). Catalysed by branched-chain amino acid aminotransferase: ilvE.
- beta-D-Glucose <=> beta-D-Glucose 6-phosphate. ATP + beta-D-Glucose <=> ADP + beta-D-Glucose 6-phosphate (R01600, EC 2.7.1.2). Catalysed by glucokinase: glk.
- alpha-D-Glucose <=> alpha-D-Glucose 6-phosphate. ATP + alpha-D-Glucose <=> ADP + alpha-D-Glucose 6-phosphate (R01786, EC 2.7.1.2). Catalysed by glucokinase: glk.
- (S)-3-Hydroxybutanoyl-CoA <=> Acetoacetyl-CoA. (S)-3-Hydroxybutanoyl-CoA + NAD+ <=> Acetoacetyl-CoA + NADH + H+ (R01975, EC 1.1.1.35). Catalysed by 3-hydroxyacyl-CoA dehydrogenase / enoyl-CoA hydratase / 3-hydroxybutyryl-CoA epimerase: fadJ (clem_07190).
- N-Acetylornithine <=> N-Acetyl-L-glutamate 5-semialdehyde. N-Acetylornithine + 2-Oxoglutarate <=> N-Acetyl-L-glutamate 5-semialdehyde + L-Glutamate (R02283, EC 2.6.1.11). Catalysed by acetylornithine/N-succinyldiaminopimelate aminotransferase: argD (clem_00565).
- (S)-3-Hydroxybutanoyl-CoA <=> Crotonoyl-CoA. (S)-3-Hydroxybutanoyl-CoA <=> Crotonoyl-CoA + H2O (R03026, EC 4.2.1.150, 4.2.1.17). Catalysed by short-chain-enoyl-CoA hydratase: echA8_2 (clem_08790); 3-hydroxyacyl-CoA dehydrogenase / enoyl-CoA hydratase / 3-hydroxybutyryl-CoA epimerase: fadJ.
- Links (S)-2-Methylbutanoyl-CoA and CoA. (S)-2-Methylbutanoyl-CoA + Enzyme N6-(dihydrolipoyl)lysine <=> CoA + [Dihydrolipoyllysine-residue (2-methylpropanoyl)transferase] S-(2-methylbutanoyl)dihydrolipoyllysine (R03174, EC 2.3.1.168). Catalysed by 2-oxoisovalerate dehydrogenase E2 component (dihydrolipoyl transacylase): pdhC (clem_07045).
- 5-Phosphoribosylamine <=> 5'-Phosphoribosylglycinamide. ATP + 5-Phosphoribosylamine + Glycine <=> ADP + Orthophosphate + 5'-Phosphoribosylglycinamide (R04144, EC 6.3.4.13). Catalysed by phosphoribosylamine---glycine ligase: purD (clem_11560).
- 5'-Phosphoribosylglycinamide <=> 5'-Phosphoribosyl-N-formylglycinamide. 10-Formyltetrahydrofolate + 5'-Phosphoribosylglycinamide <=> Tetrahydrofolate + 5'-Phosphoribosyl-N-formylglycinamide (R04325, EC 2.1.2.2). Catalysed by phosphoribosylglycinamide formyltransferase 1: purN (clem_11565).
- 5'-Phosphoribosyl-N-formylglycinamide <=> 2-(Formamido)-N1-(5'-phosphoribosyl)acetamidine. ATP + 5'-Phosphoribosyl-N-formylglycinamide + L-Glutamine + H2O <=> ADP + Orthophosphate + 2-(Formamido)-N1-(5'-phosphoribosyl)acetamidine + L-Glutamate (R04463, EC 6.3.5.3). Catalysed by phosphoribosylformylglycinamidine synthase subunit PurQ / glutaminase: purQ; phosphoribosylformylglycinamidine synthase subunit PurL: purL (clem_11535).
- 2-(Formamido)-N1-(5'-phosphoribosyl)acetamidine <=> Aminoimidazole ribotide. ATP + 2-(Formamido)-N1-(5'-phosphoribosyl)acetamidine <=> ADP + Orthophosphate + Aminoimidazole ribotide (R04208, EC 6.3.3.1). Catalysed by phosphoribosylformylglycinamidine cyclo-ligase: purM (clem_11540).
- 5-Carboxyamino-1-(5-phospho-D-ribosyl)imidazole <=> 1-(5-Phospho-D-ribosyl)-5-amino-4-imidazolecarboxylate (R07405, EC 5.4.99.18). Catalysed by 5-(carboxyamino)imidazole ribonucleotide mutase: purE_1 (clem_11570), purE_2 (clem_11600).
- 1-(5-Phospho-D-ribosyl)-5-amino-4-imidazolecarboxylate <=> 1-(5'-Phosphoribosyl)-5-amino-4-(N-succinocarboxamide)-imidazole. ATP + 1-(5-Phospho-D-ribosyl)-5-amino-4-imidazolecarboxylate + L-Aspartate <=> ADP + Orthophosphate + 1-(5'-Phosphoribosyl)-5-amino-4-(N-succinocarboxamide)-imidazole (R04591, EC 6.3.2.6). Catalysed by phosphoribosylaminoimidazole-succinocarboxamide synthase: purC (clem_11550).
- 1-(5'-Phosphoribosyl)-5-amino-4-(N-succinocarboxamide)-imidazole <=> 1-(5'-Phosphoribosyl)-5-amino-4-imidazolecarboxamide. 1-(5'-Phosphoribosyl)-5-amino-4-(N-succinocarboxamide)-imidazole <=> Fumarate + 1-(5'-Phosphoribosyl)-5-amino-4-imidazolecarboxamide (R04559, EC 4.3.2.2). Catalysed by adenylosuccinate lyase: purB (clem_09160).
- 1-(5'-Phosphoribosyl)-5-amino-4-imidazolecarboxamide <=> 1-(5'-Phosphoribosyl)-5-formamido-4-imidazolecarboxamide. 10-Formyltetrahydrofolate + 1-(5'-Phosphoribosyl)-5-amino-4-imidazolecarboxamide <=> Tetrahydrofolate + 1-(5'-Phosphoribosyl)-5-formamido-4-imidazolecarboxamide (R04560, EC 2.1.2.3). Catalysed by phosphoribosylaminoimidazolecarboxamide formyltransferase / IMP cyclohydrolase: purH.
- (2S,3S)-3-Hydroxy-2-methylbutanoyl-CoA <=> 2-Methylacetoacetyl-CoA. (2S,3S)-3-Hydroxy-2-methylbutanoyl-CoA + NAD+ <=> 2-Methylacetoacetyl-CoA + NADH + H+ (R04203, EC 1.1.1.35). Catalysed by 3-hydroxyacyl-CoA dehydrogenase / enoyl-CoA hydratase / 3-hydroxybutyryl-CoA epimerase: fadJ.
- (2S,3S)-3-Hydroxy-2-methylbutanoyl-CoA <=> 2-Methylbut-2-enoyl-CoA. (2S,3S)-3-Hydroxy-2-methylbutanoyl-CoA <=> 2-Methylbut-2-enoyl-CoA + H2O (R04204, EC 4.2.1.17). Catalysed by 3-hydroxyacyl-CoA dehydrogenase / enoyl-CoA hydratase / 3-hydroxybutyryl-CoA epimerase: fadJ.
- 2-Octaprenyl-6-methoxy-1,4-benzoquinone <=> 2-Octaprenyl-3-methyl-6-methoxy-1,4-benzoquinone. 2-Octaprenyl-6-methoxy-1,4-benzoquinone + S-Adenosyl-L-methionine <=> 2-Octaprenyl-3-methyl-6-methoxy-1,4-benzoquinone + S-Adenosyl-L-homocysteine (R04990). Catalysed by demethylmenaquinone methyltransferase / 2-methoxy-6-polyprenyl-1,4-benzoquinol methylase: ubiE.
- 2-Octaprenyl-3-methyl-5-hydroxy-6-methoxy-1,4-benzoquinone <=> Ubiquinone-8. 2-Octaprenyl-3-methyl-5-hydroxy-6-methoxy-1,4-benzoquinone + S-Adenosyl-L-methionine <=> Ubiquinone-8 + S-Adenosyl-L-homocysteine (R05614, EC 2.1.1.64). Catalysed by 2-polyprenyl-6-hydroxyphenyl methylase / 3-demethylubiquinone-9 3-methyltransferase: ubiG.
- dTDP-6-deoxy-beta-L-talose <=> dTDP-L-rhamnose (R10279, EC 5.1.3.25). Catalysed by dTDP-L-rhamnose 4-epimerase: wbiB (clem_00980).
- UDP-glucose <=> D-Glucose 1-phosphate. UTP + D-Glucose 1-phosphate <=> Diphosphate + UDP-glucose (R00289, EC 2.7.7.9). Catalysed by UTP--glucose-1-phosphate uridylyltransferase: gtaB (clem_00975), galU (clem_04485).
- (S)-3-Methyl-2-oxopentanoic acid + Enzyme N6-(lipoyl)lysine <=> [Dihydrolipoyllysine-residue (2-methylpropanoyl)transferase] S-(2-methylbutanoyl)dihydrolipoyllysine + CO2 (R04225, EC 1.2.4.4). Catalysed by 2-oxoisovalerate dehydrogenase E1 component subunit alpha: pdhA (clem_07035); 2-oxoisovalerate dehydrogenase E1 component subunit beta: pdhB_2 (clem_07040); 2-oxoisovalerate dehydrogenase E1 component: pdhB_1 (clem_02070).
- Enzyme N6-(dihydrolipoyl)lysine + NAD+ <=> Enzyme N6-(lipoyl)lysine + NADH + H+ (R07618, EC 1.8.1.4). Catalysed by dihydrolipoyl dehydrogenase: lpdA.

## Other genes on the map
- hss_1 (clem_13100): homospermidine synthase [K00808; EC 2.5.1.44]
- hss_3 (clem_13880): homospermidine synthase [K00808; EC 2.5.1.44]
- plsX (clem_06300): Phosphate acyltransferase [K03621; EC 2.3.1.274]
- clem_11015: N-carbamoyl-D-amino acid hydrolase [K12251; EC 3.5.1.53]

## Modules complete in this genome
- Shikimate pathway, phosphoenolpyruvate + erythrose-4P => chorismate (M00022)
- Tryptophan biosynthesis, chorismate => tryptophan (M00023)
- C10-C20 isoprenoid biosynthesis, bacteria (M00364)
- Histidine biosynthesis, PRPP => histidine (M00026)
- Ubiquinone biosynthesis, prokaryotes, chorismate (+ polyprenyl-PP) => ubiquinol (M00117)
- Heme biosynthesis, plants and bacteria, glutamate => heme (M00121)
- dTDP-L-Rha biosynthesis, Glc-1P => dTDP-L-Rha (M00793)
